Retinol metabolism in Lacinutrix sp. (strain 5H-3-7-4)
Subsystem of Path2Models BMID000000141958, a genome-scale metabolic model of Lacinutrix sp. (strain 5H-3-7-4). It holds 2 reactions and 6 genes.
The model assigns no subsystems; reactions are grouped by the KEGG pathway of their KEGG reaction, so a group may be only a fragment of its pathway. Arrows are two-way because the pipeline did not curate directions.

- H2O + all-trans-retinyl palmitate <=> H(+) + palmitate + all-trans-retinol in the intracellular. retinyl-palmitate palmitohydrolase (EC 3.1.1.-, 3.1.1.1, 3.1.1.13, 3.1.1.21, 3.1.1.3, 3.1.1.64), encoded by MetaCyc_GHSZ_1773_MONOMER or MetaCyc_GHSZ_2347_MONOMER or MetaCyc_GHSZ_2674_MONOMER or MetaCyc_GHSZ_2901_MONOMER. KEGG R02368.
- AH2 + all-trans-retinol <=> all-trans-13,14-dihydroretinol + an oxidized electron acceptor in the intracellular. all-trans-13,14-dihydroretinol:acceptor 13,14-oxidoreductas (EC 1.3.99.23), encoded by MetaCyc_GHSZ_2132_MONOMER or MetaCyc_GHSZ_2624_MONOMER. KEGG R07163.

Genes: MetaCyc_GHSZ_2132_MONOMER, MetaCyc_GHSZ_2624_MONOMER, MetaCyc_GHSZ_1773_MONOMER, MetaCyc_GHSZ_2347_MONOMER, MetaCyc_GHSZ_2674_MONOMER, MetaCyc_GHSZ_2901_MONOMER